Biosynthesis of type II polyketide products in Acidithiobacillus caldus (strain SM-1)
Subsystem of Path2Models BMID000000141168, a genome-scale metabolic model of Acidithiobacillus caldus (strain SM-1). It holds 1 reaction and 1 gene.
The model assigns no subsystems; reactions are grouped by the KEGG pathway of their KEGG reaction, so a group may be only a fragment of its pathway. Arrows are two-way because the pipeline did not curate directions.

- 2 H(+) + NADH(2-) + flavin mononucleotide <=> FMNH2 + NAD(+) in the intracellular. FMNH2:NAD+ oxidoreductase (EC 1.5.1.-, 1.5.1.29, 1.5.1.39, 1.5.1.41, 1.5.1.42), encoded by MetaCyc_GJBS_997_MONOMER. KEGG R05705.